One subsystem of I48 (AGStecher/OMM12-Resource), a genome-scale metabolic model of Bacteroides caecimuris: 11 reactions and 1 gene.

1. Adenosine:phosphate alpha-D-ribosyltransferase, EC 2.4.2.1
   Phosphate + Adenosine <-> Adenine + Ribose 1-phosphate  (cytosol)
   Genes: QQR16401_1

2. Deoxyadenosine:orthophosphate ribosyltransferase, EC 2.4.2.1
   Phosphate + Deoxyadenosine <-> Adenine + deoxyribose-1-phosphate  (cytosol)
   Genes: QQR16401_1

3. Deoxyguanosine:orthophosphate ribosyltransferase, EC 2.4.2.1
   Phosphate + Deoxyguanosine <-> Guanine + deoxyribose-1-phosphate  (cytosol)
   Genes: QQR16401_1

4. guanosine:phosphate alpha-D-ribosyltransferase, EC 2.4.2.1
   Phosphate + Guanosine <-> Ribose 1-phosphate + Guanine  (cytosol)
   Genes: QQR16401_1

5. inosine:phosphate alpha-D-ribosyltransferase, EC 2.4.2.1
   Phosphate + Inosine <-> Ribose 1-phosphate + HYXN  (cytosol)
   Genes: QQR16401_1

6. Deoxyinosine:orthophosphate ribosyltransferase, EC 2.4.2.1
   Phosphate + Deoxyinosine <-> HYXN + deoxyribose-1-phosphate  (cytosol)
   Genes: QQR16401_1

7. deoxyuridine:orthophosphate 2-deoxy-D-ribosyltransferase, EC 2.4.2.1
   Phosphate + Deoxyuridine <-> Uracil + deoxyribose-1-phosphate  (cytosol)
   Genes: QQR16401_1

8. purine-nucleoside:phosphate ribosyltransferase, EC 2.4.2.1
   Phosphate + Nebularine <-> Ribose 1-phosphate + Purine  (cytosol)
   Genes: QQR16401_1

9. N-Ribosylnicotinamide:orthophosphate ribosyltransferase, EC 2.4.2.1
   Phosphate + N-Ribosylnicotinamide -> H+ + Ribose 1-phosphate + Nicotinamide  (cytosol)
   Genes: QQR16401_1

10. Nicotinate D-ribonucleoside:orthophosphate ribosyltransferase, EC 2.4.2.1
   Phosphate + Nicotinate D-ribonucleoside -> H+ + Ribose 1-phosphate + Niacin  (cytosol)
   Genes: QQR16401_1

11. Xanthosine:orthophosphate ribosyltransferase, EC 2.4.2.1
   Phosphate + Xanthosine -> Ribose 1-phosphate + XAN  (cytosol)
   Genes: QQR16401_1

Subsystem: purine deoxyribonucleosides degradation II